Chalmers_halov2 (helloftroy/PhD-Programs): fatty acid elongation -- saturated
Organism: an organism or community that the file does not name
4 reactions and 4 genes.
The model file names no subsystems; reactions are grouped by the subsystem or pathway that their identifiers have in BiGG, VMH, KEGG or MetaCyc, so a group may be only a fragment of its pathway.

- 3-Oxoacyl-[acyl-carrier protein] + Nicotinamide adenine dinucleotide phosphate - reduced + H+ → Nicotinamide adenine dinucleotide phosphate + (3R)-3-Hydroxyacyl-[acyl-carrier protein] in the cytosol. 3-oxoacyl-[ACP] reductase;NADPH-dependent beta-ketoacyl reductase;3-oxoacyl-[acyl-carrier-protein] reductase;(3R)-3-hydroxyacyl-[acyl-carrier protein]:NADP+ oxidoreductase, encoded by TD01GL002267.
- (3R)-3-Hydroxyacyl-[acyl-carrier protein] → H2O + trans-2,3-Dehydroacyl-[acyl-carrier protein] in the cytosol. 3-hydroxyacyl-[acp] dehydratase;(R)3-hydroxyacyl-[acp]-[acyl-carrier protein]hydro-lyase (trans-Delta2-enoyl-[acyl-carrier-protein]-forming);(3R)-3-hydroxyacyl-[acyl-carrier protein] dehydratase;(3R)-3-hydroxyacyl-[acyl-carrier-protein] dehydratase;(3R)-3-hydroxyacyl-[acp] dehydratase, encoded by TD01GL000534 or TD01GL000148.
- Nicotinamide adenine dinucleotide phosphate - reduced + H+ + trans-2,3-Dehydroacyl-[acyl-carrier protein] → Nicotinamide adenine dinucleotide phosphate + Saturated-Fatty-Acyl-ACPs in the cytosol. enoyl-[acyl-carrier-protein] reductase;2,3,4-saturated-fatty-acid-[acp] reductase, encoded by TD01GL002067.
- Nicotinamide adenine dinucleotide - reduced + H+ + trans-2,3-Dehydroacyl-[acyl-carrier protein] → Nicotinamide adenine dinucleotide + Saturated-Fatty-Acyl-ACPs in the cytosol. enoyl-[acyl-carrier-protein] reductase (NADH);2,3,4-saturated fatty acyl-[acp]:NAD+ oxidoreductase;2,3,4-saturated-fatty-acid-[acp] reductase, encoded by TD01GL002067.

Genes: TD01GL002067, TD01GL000534, TD01GL000148, TD01GL002267